One subsystem of 1155766.14 (emmamglass/PATHGENN), a genome-scale metabolic model of Enterococcus faecium Aus0004: 7 reactions and 8 genes.
The model file names no subsystems; reactions are grouped by the subsystem or pathway that their identifiers have in BiGG, VMH, KEGG or MetaCyc, so a group may be only a fragment of its pathway.
Gene identifiers with a prefix, such as efc:EFAU004_02569, appear to be sequence matches in KEGG and can belong to other species.

reaction | equation | compartment | EC | gene rule | PMID
Udp-N-Acetylmuramoyl-L-Alanyl-D-Glutamate:L-Lysine Gamma-Ligase (Adp-Forming) | L-Lysine + UDP-N-acetylmuramoyl-L-alanyl-D-glutamate + ATP → UDP-N-acetylmuramoyl-L-alanyl-D-glutamyl-L-lysine + ADP + Phosphate + H+ | cytosol | 6.3.2.7 | efc:EFAU004_02569 | -
Udp-N-Acetylmuramoyl-L-Alanyl-D-Glutamyl-L-Lysine:Alanyl-D-Alanine Ligase (Adp-Forming) | UDP-N-acetylmuramoyl-L-alanyl-D-glutamyl-L-lysine + ATP + Ala-Ala ⇌ UDP-N-acetylmuramoyl-L-alanyl-D-glutamyl-L-lysyl-D-alanyl-D-alanine + ADP + Phosphate + H+ | cytosol | 6.3.2.10 | efc:EFAU004_00217 or slac:SKTS_14590 | -
Undecaprenyl-diphosphate phosphohydrolase | Bactoprenyl diphosphate + H2O → Undecaprenylphosphate + Phosphate + 2 H+ | cytosol | 3.6.1.27 | byl:A4V09_11710 or efc:EFAU004_01067 or efc:EFAU004_02585 | -
Udpmurac(Oyl-L-Ala-D-Gamma-Glu-L-Lys-D-Ala-D-Ala):Undecaprenyl-Phosphate Phospho-N-Acetylmuramoyl-Pentapeptide-Transferase | UDPMurAc(oyl-L-Ala-D-gamma-Glu-L-Lys-D-Ala-D-Ala) + Undecaprenylphosphate ⇌ MurAc(oyl-L-Ala-D-gamma-Glu-L-Lys-D-Ala-D-Ala)-diphospho- undecaprenol + UMP | cytosol | 2.7.8.13 | efc:EFAU004_00766 | -
Udp-N-Acetylmuramoyl-L-Alanyl-Gamma-D-Glutamyl-Meso-2,6-Diaminopimeloyl-D-Alanyl-D-Alanine:Undecaprenyl-Phosphate Phospho-N-Acetylmuramoyl-Pentapeptide-Transferase | Undecaprenylphosphate + UDP-N-acetylmuramoyl-L-alanyl-D-glutamyl-6-carboxy-L-lysyl-D-alanyl- D-alanine ⇌ Undecaprenyl-diphospho-N-acetylmuramoyl-L-alanyl-D-glutamyl-meso-2-6-diaminopimeloyl-D-alanyl-D-alanine + UMP | cytosol | 2.7.8.13 | efc:EFAU004_00766 | -
Udp-N-Acetyl-D-Glucosamine:Undecaprenyl-Diphospho-N-Acetylmuramoyl-L-Alanyl-Gamma-D-Glutamyl-Meso-2,6-Diaminopimeloyl-D-Alanyl-D-Alanine 4-Beta-N-Acetylglucosaminlytransferase | Undecaprenyl-diphospho-N-acetylmuramoyl-L-alanyl-D-glutamyl-meso-2-6-diaminopimeloyl-D-alanyl-D-alanine + UDP-N-acetylglucosamine ⇌ Undecaprenyl-diphospho-N-acetylmuramoyl--N-acetylglucosamine-L-ala-D-glu-meso-2-6-diaminopimeloyl-D-ala-D-ala + UDP | cytosol | 2.4.1.227 | efc:EFAU004_00768 | -
Udp-N-Acetyl-D-Glucosamine:N-Acetyl-Alpha-D-Muramyl(Oyl-L-Ala-Gamma-D-Glu-L-Lys-D-Ala-D-Ala)-Diphosphoundecaprenol 4-Beta-N-Acetylglucosaminlytransferase | UDP-N-acetylglucosamine + MurAc(oyl-L-Ala-D-gamma-Glu-L-Lys-D-Ala-D-Ala)-diphospho- undecaprenol ⇌ Undecaprenyl-diphospho-N-acetylmuramoyl-(N-acetylglucosamine)-L-alanyl-gamma-D-glutamyl-L-lysyl-D-alanyl-D-alanine + UDP | cytosol | 2.4.1.227 | efc:EFAU004_00768 | -

Genes: efc:EFAU004_00217, slac:SKTS_14590, efc:EFAU004_02569, byl:A4V09_11710, efc:EFAU004_01067, efc:EFAU004_02585, efc:EFAU004_00766, efc:EFAU004_00768

Subsystem: Peptidoglycan biosynthesis